One subsystem of 1290428.3 (emmamglass/PATHGENN), a genome-scale metabolic model of Rickettsia prowazekii str. Breinl: 9 reactions and 8 genes.
The model file names no subsystems; reactions are grouped by the subsystem or pathway that their identifiers have in BiGG, VMH, KEGG or MetaCyc, so a group may be only a fragment of its pathway.
Identifiers like hgn:E6W36_08880 are KEGG genes, often of other species, which seem to stand in for this genome's matching genes.

reaction | equation | compartment | EC | gene rule | PMID
2-Oxosuccinamate amidohydrolase | 2-Oxosuccinamate + H2O <-> NH3 + Oxaloacetate | cytosol | 3.5.1.-, 3.5.1.3 | hgn:E6W36_08880 | -
2-oxoglutarate-glutamate aminotransferase | L-Aspartate + 2-Oxoglutarate <-> Oxaloacetate + L-Glutamate | cytosol | 2.6.1.1 | rpr:RP091 | -
GOGAT | NADP + 2 L-Glutamate <-> NADPH + 2-Oxoglutarate + L-Glutamine + H+ | cytosol | 1.4.1.13 | csn:Cyast_2877 or cex:CSE_04160 | -
Glutamate Dehydrogenase 2 | H2O + NADP + L-Glutamate <-> NADPH + NH3 + 2-Oxoglutarate + H+ | cytosol | 1.4.1.3, 1.4.1.4 | csn:Cyast_2877 or cex:CSE_04160 | -
L-Glutamate:NAD+ oxidoreductase (deaminating) | H2O + NAD + L-Glutamate <-> NADH + NH3 + 2-Oxoglutarate + H+ | cytosol | 1.4.1.2, 1.4.1.3, 1.4.1.4 | rpr:RP758 | -
2-Oxoglutaramate amidohydrolase | 2-Oxoglutaramate + H2O <-> NH3 + 2-Oxoglutarate | cytosol | 3.5.1.-, 3.5.1.111, 3.5.1.3 | hgn:E6W36_08880 | -
GLUN | H2O + L-Glutamine -> NH3 + L-Glutamate | cytosol | 3.5.1.2, 3.5.1.38, 6.3.5.4 | haxi:HAALTHF_04080n | -
Glutamate-Ammonia Ligase | ATP + NH3 + L-Glutamate -> ADP + Phosphate + L-Glutamine + H+ | cytosol | 6.3.1.2 | rpr:RP495 | -
L-Aspartate ammonia-lyase | L-Aspartate <-> NH3 + Fumarate | cytosol | 3.5.1.38, 4.3.1.1 | nev:NTE_00759 | -

Genes: rpr:RP091, csn:Cyast_2877, cex:CSE_04160, rpr:RP495, rpr:RP758, haxi:HAALTHF_04080n, hgn:E6W36_08880, nev:NTE_00759

Subsystem: Alanine, aspartate and glutamate metabolism